Klebsiella_oxytoca_Metacyc (JunGeng/Microbiota-D3): inosine-5'-phosphate biosynthesis III
Organism: Klebsiella oxytoca
5 reactions and 5 genes.

- IMP + H2O ⇌ 5-formamido-1-(5-phospho-D-ribosyl)-imidazole-4-carboxamide in the system. inosine monophosphate cyclohydrolase;IMP cyclohydrolase (EC 3.5.4.10), encoded by WP_004097693.1.
- 5-amino-1-(5-phospho-beta-D-ribosyl)imidazole + ATP + hydrogencarbonate → ADP + N5-carboxyaminoimidazole ribonucleotide + 2 H+ + phosphate in the system. 5-(carboxyamino)imidazole ribonucleotide synthase (EC 6.3.4.18), encoded by WP_014228235.1.
- N5-carboxyaminoimidazole ribonucleotide → 5-amino-1-(5-phospho-D-ribosyl)imidazole-4-carboxylate in the system. N5-carboxyaminoimidazole ribonucleotide mutase (EC 5.4.99.18), encoded by WP_004848424.1. PMID 8117684.
- ATP + L-aspartate + 5-amino-1-(5-phospho-D-ribosyl)imidazole-4-carboxylate → ADP + 5'-phosphoribosyl-4-(N-succinocarboxamide)-5-aminoimidazole + H+ + phosphate in the system. phosphoribosylaminoimidazole-succinocarboxamide synthase;phosphoribosylamidoimidazole-succinocarboxamide synthetase (EC 6.3.2.6), encoded by purC [WP_004104417.1].
- 5'-phosphoribosyl-4-(N-succinocarboxamide)-5-aminoimidazole ⇌ 5-amino-1-(5-phospho-D-ribosyl)imidazole-4-carboxamide + fumarate in the system. adenylosuccinate lyase;SAICAR lyase;5'-phosphoribosyl-4-(N-succinocarboxamide)-5-aminoimidazole lyase (EC 4.3.2.2), encoded by WP_004131470.1.